# Biosynthesis of amino acids - Gordonia sp. X0973
KEGG pathway goo01230
Organism: Gordonia sp. X0973 (Prokaryotes > Bacteria > Actinomycetota > Gordonia)
The steps and any description are KEGG's general ones. This genome's genes are matched to them by orthology.
Only part of this genome's gene assignments is listed here.
Class: Pathway map

This map presents a modular architecture of the biosynthesis pathways of twenty amino acids, which may be viewed as consisting of the core part and its extensions. The core part is the KEGG module for conversion of three-carbon compounds from glyceraldehyde-3P to pyruvate, together with the pathways around serine and glycine. This KEGG module is the most conserved one in the KEGG MODULE database and is found in almost all the completely sequenced genomes. The extensions are the pathways containing the reaction modules RM001, RM033, RM032, and RM002 for biosynthesis of branched-chain amino acids (left) and basic amino acids (bottom), and the pathways for biosynthesis of histidine and aromatic amino acids (top right). It is interesting to note that the so-called essential amino acids that cannot be synthesized in human and other organisms generally appear in these extensions. Furthermore, the bottom extension of basic amino acids appears to be most divergent containing multiple pathways for lysine biosynthesis and multiple gene sets for arginine biosynthesis.

Valine/isoleucine biosynthesis, pyruvate => valine / 2-oxobutanoate => isoleucine (module M00019, complete in this genome)
1) Pyruvate => (S)-2-Acetolactate. (S)-2-Acetolactate + CO2 <=> 2 Pyruvate (R00226, EC 2.2.1.6). Catalysed by acetolactate synthase I/III small subunit: ilvN (HUN08_11770).
2) (S)-2-Acetolactate <=> 3-Hydroxy-3-methyl-2-oxobutanoic acid (R05071, EC 1.1.1.86). Catalysed by ketol-acid reductoisomerase: ilvC (HUN08_11765).
3) 3-Hydroxy-3-methyl-2-oxobutanoic acid => (R)-2,3-Dihydroxy-3-methylbutanoate. (R)-2,3-Dihydroxy-3-methylbutanoate + NADP+ <=> 3-Hydroxy-3-methyl-2-oxobutanoic acid + NADPH + H+ (R04440, EC 1.1.1.86). Catalysed by ketol-acid reductoisomerase: ilvC.
* Alternative to steps 2-3: (S)-2-Acetolactate => (R)-2,3-Dihydroxy-3-methylbutanoate. (R)-2,3-Dihydroxy-3-methylbutanoate + NADP+ <=> (S)-2-Acetolactate + NADPH + H+ (R04439, EC 1.1.1.86). Catalysed by ketol-acid reductoisomerase: ilvC.
4) (R)-2,3-Dihydroxy-3-methylbutanoate => 3-Methyl-2-oxobutanoic acid. (R)-2,3-Dihydroxy-3-methylbutanoate <=> 3-Methyl-2-oxobutanoic acid + H2O (R04441, EC 4.2.1.9). Catalysed by dihydroxy-acid dehydratase: ilvD (HUN08_11785).
5) 3-Methyl-2-oxobutanoic acid <=> L-Valine. Reaction R01214.
6) New starting compound: 2-Oxobutanoate => (S)-2-Aceto-2-hydroxybutanoate. Pyruvate + 2-Oxobutanoate <=> (S)-2-Aceto-2-hydroxybutanoate + CO2 (R08648, EC 2.2.1.6). Catalysed by acetolactate synthase I/III small subunit: ilvN.
7) (S)-2-Aceto-2-hydroxybutanoate <=> (R)-3-Hydroxy-3-methyl-2-oxopentanoate (R05069, EC 1.1.1.86). Catalysed by ketol-acid reductoisomerase: ilvC.
8) (R)-3-Hydroxy-3-methyl-2-oxopentanoate => (R)-2,3-Dihydroxy-3-methylpentanoate. (R)-2,3-Dihydroxy-3-methylpentanoate + NADP+ <=> (R)-3-Hydroxy-3-methyl-2-oxopentanoate + NADPH + H+ (R05068, EC 1.1.1.86). Catalysed by ketol-acid reductoisomerase: ilvC.
9) (R)-2,3-Dihydroxy-3-methylpentanoate => (S)-3-Methyl-2-oxopentanoic acid. (R)-2,3-Dihydroxy-3-methylpentanoate <=> (S)-3-Methyl-2-oxopentanoic acid + H2O (R05070, EC 4.2.1.9). Catalysed by dihydroxy-acid dehydratase: ilvD.
10) (S)-3-Methyl-2-oxopentanoic acid <=> L-Isoleucine. Reaction R02199.

Histidine biosynthesis, PRPP => histidine (module M00026, complete in this genome)
1) 5-Phospho-alpha-D-ribose 1-diphosphate => 1-(5-Phospho-D-ribosyl)-ATP. Reaction R01071.
2) 1-(5-Phospho-D-ribosyl)-ATP => Phosphoribosyl-AMP. Reaction R04035.
3) Phosphoribosyl-AMP => 5-(5-Phospho-D-ribosylaminoformimino)-1-(5-phosphoribosyl)-imidazole-4-carboxamide. Phosphoribosyl-AMP + H2O <=> 5-(5-Phospho-D-ribosylaminoformimino)-1-(5-phosphoribosyl)-imidazole-4-carboxamide (R04037, EC 3.5.4.19). Catalysed by phosphoribosyl-AMP cyclohydrolase: hisI (HUN08_10270).
4) 5-(5-Phospho-D-ribosylaminoformimino)-1-(5-phosphoribosyl)-imidazole-4-carboxamide => N-(5'-Phospho-D-1'-ribulosylformimino)-5-amino-1-(5''-phospho-D-ribosyl)-4-imidazolecarboxamide. Reaction R04640.
5) N-(5'-Phospho-D-1'-ribulosylformimino)-5-amino-1-(5''-phospho-D-ribosyl)-4-imidazolecarboxamide => D-erythro-1-(Imidazol-4-yl)glycerol 3-phosphate. N-(5'-Phospho-D-1'-ribulosylformimino)-5-amino-1-(5''-phospho-D-ribosyl)-4-imidazolecarboxamide + L-Glutamine <=> D-erythro-1-(Imidazol-4-yl)glycerol 3-phosphate + 1-(5'-Phosphoribosyl)-5-amino-4-imidazolecarboxamide + L-Glutamate (R04558, EC 4.3.2.10). Catalysed by imidazole glycerol-phosphate synthase subunit HisF: hisF (HUN08_10275); imidazole glycerol-phosphate synthase subunit HisH: hisH (HUN08_10295).
6) D-erythro-1-(Imidazol-4-yl)glycerol 3-phosphate => 3-(Imidazol-4-yl)-2-oxopropyl phosphate. D-erythro-1-(Imidazol-4-yl)glycerol 3-phosphate <=> 3-(Imidazol-4-yl)-2-oxopropyl phosphate + H2O (R03457, EC 4.2.1.19). Catalysed by imidazoleglycerol-phosphate dehydratase: hisB (HUN08_10300).
7) 3-(Imidazol-4-yl)-2-oxopropyl phosphate => L-Histidinol phosphate. L-Histidinol phosphate + 2-Oxoglutarate <=> 3-(Imidazol-4-yl)-2-oxopropyl phosphate + L-Glutamate (R03243, EC 2.6.1.9). Catalysed by histidinol-phosphate aminotransferase: hisC (HUN08_01090), HUN08_10940.
8) L-Histidinol phosphate => L-Histidinol. L-Histidinol phosphate + H2O <=> L-Histidinol + Orthophosphate (R03013, EC 3.1.3.15). Catalysed by histidinol-phosphatase: hisN (HUN08_13130).
9) L-Histidinol => L-Histidinal. L-Histidinol + NAD+ <=> L-Histidinal + NADH + H+ (R03012, EC 1.1.1.23). Catalysed by histidinol dehydrogenase: hisD (HUN08_10310).
10) L-Histidinal => L-Histidine. L-Histidinal + H2O + NAD+ <=> L-Histidine + NADH + H+ (R01163, EC 1.1.1.23). Catalysed by histidinol dehydrogenase: hisD.

Glycolysis, core module involving three-carbon compounds (module M00002, complete in this genome)
1) Glycerone phosphate <=> D-Glyceraldehyde 3-phosphate. D-Glyceraldehyde 3-phosphate <=> Glycerone phosphate (R01015, EC 5.3.1.1). Catalysed by triosephosphate isomerase (TIM): HUN08_08970.
2) D-Glyceraldehyde 3-phosphate <=> 3-Phospho-D-glyceroyl phosphate. D-Glyceraldehyde 3-phosphate + Orthophosphate + NAD+ <=> 3-Phospho-D-glyceroyl phosphate + NADH + H+ (R01061, EC 1.2.1.12). Catalysed by glyceraldehyde 3-phosphate dehydrogenase (phosphorylating): gap (HUN08_08960).
3) 3-Phospho-D-glyceroyl phosphate <=> 3-Phospho-D-glycerate. Reaction R01512.
4) 3-Phospho-D-glycerate <=> 2-Phospho-D-glycerate. Reaction R01518.
5) 2-Phospho-D-glycerate <=> Phosphoenolpyruvate. 2-Phospho-D-glycerate <=> Phosphoenolpyruvate + H2O (R00658, EC 4.2.1.11). Catalysed by enolase 1/2/3: eno (HUN08_04550).
6) Phosphoenolpyruvate => Pyruvate. ATP + Pyruvate <=> ADP + Phosphoenolpyruvate (R00200, EC 2.7.1.40). Catalysed by pyruvate kinase: pyk (HUN08_10230).

Citrate cycle, first carbon oxidation, oxaloacetate => 2-oxoglutarate (module M00010, complete in this genome)
1) Oxaloacetate + Acetyl-CoA => Citrate. Citrate + CoA <=> Acetyl-CoA + H2O + Oxaloacetate (R00351, EC 2.3.3.1). Catalysed by citrate synthase: HUN08_03685.
2) Citrate => Isocitrate. Citrate <=> cis-Aconitate + H2O (R01325, EC 4.2.1.3). Catalysed by aconitate hydratase A / 2-methylisocitrate dehydratase: HUN08_08370. Then: Isocitrate <=> cis-Aconitate + H2O (R01900, EC 4.2.1.3). Catalysed by aconitate hydratase A / 2-methylisocitrate dehydratase: HUN08_08370. Alternatively: Citrate <=> Isocitrate (R01324, EC 4.2.1.3). Catalysed by aconitate hydratase A / 2-methylisocitrate dehydratase: HUN08_08370.
3) Isocitrate => 2-Oxoglutarate. Isocitrate + NADP+ <=> Oxalosuccinate + NADPH + H+ (R01899, EC 1.1.1.42). Catalysed by isocitrate dehydrogenase: HUN08_08225. Then: Oxalosuccinate <=> 2-Oxoglutarate + CO2 (R00268, EC 1.1.1.42). Catalysed by isocitrate dehydrogenase: HUN08_08225. Alternatively: Isocitrate + NADP+ <=> 2-Oxoglutarate + CO2 + NADPH + H+ (R00267, EC 1.1.1.42). Catalysed by isocitrate dehydrogenase: HUN08_08225.

Pentose phosphate pathway, non-oxidative phase, fructose-6P => ribose-5P (module M00007, complete in this genome)
1) D-Fructose 6-phosphate + D-Glyceraldehyde 3-phosphate <=> D-Erythrose 4-phosphate + D-Xylulose 5-phosphate. Reaction R01067.
2) D-Erythrose 4-phosphate + D-Fructose 6-phosphate <=> Sedoheptulose 7-phosphate + D-Glyceraldehyde 3-phosphate. Sedoheptulose 7-phosphate + D-Glyceraldehyde 3-phosphate <=> D-Erythrose 4-phosphate + D-Fructose 6-phosphate (R08575, EC 2.2.1.2). Catalysed by transaldolase: tal (HUN08_09555).
3) Sedoheptulose 7-phosphate + D-Glyceraldehyde 3-phosphate <=> D-Ribose 5-phosphate + D-Xylulose 5-phosphate. Reaction R01641.
4) D-Xylulose 5-phosphate <=> D-Ribulose 5-phosphate. D-Ribulose 5-phosphate <=> D-Xylulose 5-phosphate (R01529, EC 5.1.3.1). Catalysed by ribulose-phosphate 3-epimerase: rpe (HUN08_08900).
5) D-Ribulose 5-phosphate <=> D-Ribose 5-phosphate. D-Ribose 5-phosphate <=> D-Ribulose 5-phosphate (R01056, EC 5.3.1.6). Catalysed by ribose 5-phosphate isomerase B: HUN08_06945.

Arginine biosynthesis, ornithine => arginine (module M00844, partly present)
1) Carbamoyl phosphate + L-Ornithine => L-Citrulline. Carbamoyl phosphate + L-Ornithine <=> Orthophosphate + L-Citrulline (R01398, EC 2.1.3.3). Catalysed by ornithine carbamoyltransferase: argF (HUN08_08020).
2) L-Citrulline + L-Aspartate => N-(L-Arginino)succinate. Reaction R01954.
3) N-(L-Arginino)succinate => L-Arginine + Fumarate. N-(L-Arginino)succinate <=> Fumarate + L-Arginine (R01086, EC 4.3.2.1). Catalysed by argininosuccinate lyase: argH (HUN08_08035).

Further reactions
* 4-Phospho-L-aspartate => L-Aspartate 4-semialdehyde. L-Aspartate 4-semialdehyde + Orthophosphate + NADP+ <=> 4-Phospho-L-aspartate + NADPH + H+ (R02291, EC 1.2.1.11). Catalysed by aspartate-semialdehyde dehydrogenase: HUN08_01525.
* L-Aspartate 4-semialdehyde => (2S,4S)-4-Hydroxy-2,3,4,5-tetrahydrodipicolinate. L-Aspartate 4-semialdehyde + Pyruvate <=> (2S,4S)-4-Hydroxy-2,3,4,5-tetrahydrodipicolinate + H2O (R10147, EC 4.3.3.7). Catalysed by 4-hydroxy-tetrahydrodipicolinate synthase: dapA (HUN08_10070).
* meso-2,6-Diaminoheptanedioate => L-Lysine. meso-2,6-Diaminoheptanedioate <=> L-Lysine + CO2 (R00451, EC 4.1.1.20). Catalysed by diaminopimelate decarboxylase: lysA (HUN08_06235).
* 2,3,4,5-Tetrahydrodipicolinate => N-Succinyl-2-L-amino-6-oxoheptanedioate. Succinyl-CoA + 2,3,4,5-Tetrahydrodipicolinate + H2O <=> CoA + N-Succinyl-2-L-amino-6-oxoheptanedioate (R04365, EC 2.3.1.117). Catalysed by 2,3,4,5-tetrahydropyridine-2,6-dicarboxylate N-succinyltransferase: dapD (HUN08_12215).
* L-Homoserine => O-Succinyl-L-homoserine. Succinyl-CoA + L-Homoserine <=> CoA + O-Succinyl-L-homoserine (R01777, EC 2.3.1.46). Catalysed by homoserine O-acetyltransferase/O-succinyltransferase: HUN08_05520.
* L-Homocysteine => L-Methionine. 5-Methyltetrahydrofolate + L-Homocysteine <=> Tetrahydrofolate + L-Methionine (R00946, EC 2.1.1.13). Catalysed by 5-methyltetrahydrofolate--homocysteine methyltransferase: metH (HUN08_09745).
* L-Homocysteine => L-Methionine. 5-Methyltetrahydropteroyltri-L-glutamate + L-Homocysteine <=> Tetrahydropteroyltri-L-glutamate + L-Methionine (R04405, EC 2.1.1.14). Catalysed by 5-methyltetrahydropteroyltriglutamate--homocysteine methyltransferase: metE (HUN08_05860).
* N-Acetyl-L-glutamate => N-Acetyl-L-glutamate 5-phosphate. ATP + N-Acetyl-L-glutamate <=> ADP + N-Acetyl-L-glutamate 5-phosphate (R02649, EC 2.7.2.8). Catalysed by acetylglutamate kinase: argB (HUN08_08010).
* 3-Dehydroquinate => 3-Dehydroshikimate. 3-Dehydroquinate <=> 3-Dehydroshikimate + H2O (R03084, EC 4.2.1.10). Catalysed by 3-dehydroquinate dehydratase II: aroQ (HUN08_00680).
* Shikimate 3-phosphate => 5-O-(1-Carboxyvinyl)-3-phosphoshikimate. Phosphoenolpyruvate + Shikimate 3-phosphate <=> Orthophosphate + 5-O-(1-Carboxyvinyl)-3-phosphoshikimate (R03460, EC 2.5.1.19). Catalysed by 3-phosphoshikimate 1-carboxyvinyltransferase: aroA (HUN08_13635).
* 5-O-(1-Carboxyvinyl)-3-phosphoshikimate => Chorismate. 5-O-(1-Carboxyvinyl)-3-phosphoshikimate <=> Chorismate + Orthophosphate (R01714, EC 4.2.3.5). Catalysed by chorismate synthase: aroC (HUN08_08785).
* L-Threonine => 2-Oxobutanoate. L-Threonine <=> 2-Oxobutanoate + Ammonia (R00996, EC 4.3.1.19). Catalysed by threonine dehydratase: ilvA (HUN08_10430).
* 1-(2-Carboxyphenylamino)-1-deoxy-D-ribulose 5-phosphate => Indoleglycerol phosphate. 1-(2-Carboxyphenylamino)-1-deoxy-D-ribulose 5-phosphate <=> Indoleglycerol phosphate + CO2 + H2O (R03508, EC 4.1.1.48). Catalysed by indole-3-glycerol phosphate synthase: trpC (HUN08_10250).
* D-Fructose 1,6-bisphosphate <=> D-Glyceraldehyde 3-phosphate. D-Fructose 1,6-bisphosphate <=> Glycerone phosphate + D-Glyceraldehyde 3-phosphate (R01068, EC 4.1.2.13). Catalysed by fructose-bisphosphate aldolase, class II: fbaA (HUN08_16210).
* L-Glutamate => L-Glutamyl 5-phosphate. ATP + L-Glutamate <=> ADP + L-Glutamyl 5-phosphate (R00239, EC 2.7.2.11). Catalysed by glutamate 5-kinase: HUN08_07240.
* (R)-2-Methylmalate => 2-Methylmaleate. (R)-2-Methylmalate <=> 2-Methylmaleate + H2O (R03896, EC 4.2.1.35). Catalysed by 3-isopropylmalate/(R)-2-methylmalate dehydratase large subunit: leuC (HUN08_11705); 3-isopropylmalate/(R)-2-methylmalate dehydratase small subunit: leuD (HUN08_11700).
* 2-Methylmaleate => D-erythro-3-Methylmalate. 2-Methylmaleate + H2O <=> D-erythro-3-Methylmalate (R03898, EC 4.2.1.35). Catalysed by 3-isopropylmalate/(R)-2-methylmalate dehydratase large subunit: leuC; 3-isopropylmalate/(R)-2-methylmalate dehydratase small subunit: leuD.
* O-Phospho-L-serine => L-Serine. O-Phospho-L-serine + H2O <=> L-Serine + Orthophosphate (R00582, EC 3.1.3.3). Catalysed by phosphoserine phosphatase: serB (HUN08_12005).
* Prephenate => Phenylpyruvate. Prephenate <=> Phenylpyruvate + H2O + CO2 (R01373, EC 4.2.1.51). Catalysed by prephenate dehydratase: pheA (HUN08_00480).
* Phenylpyruvate => L-Phenylalanine. L-Phenylalanine + 2-Oxoglutarate <=> Phenylpyruvate + L-Glutamate (R00694, EC 2.6.1.9). Catalysed by histidinol-phosphate aminotransferase: hisC, HUN08_10940.
* 3-(4-Hydroxyphenyl)pyruvate => L-Tyrosine. L-Tyrosine + 2-Oxoglutarate <=> 3-(4-Hydroxyphenyl)pyruvate + L-Glutamate (R00734, EC 2.6.1.9). Catalysed by histidinol-phosphate aminotransferase: hisC, HUN08_10940.
* L-Arogenate => L-Phenylalanine. L-Arogenate <=> L-Phenylalanine + H2O + CO2 (R00691, EC 4.2.1.51). Catalysed by prephenate dehydratase: pheA.
* L-Aspartate 4-semialdehyde => L-2,4-Diaminobutanoate. L-Glutamate + L-Aspartate 4-semialdehyde <=> 2-Oxoglutarate + L-2,4-Diaminobutanoate (R06977, EC 2.6.1.76). Catalysed by diaminobutyrate-2-oxoglutarate transaminase: ectB (HUN08_06615).
* 3-Methyl-2-oxobutanoic acid => alpha-Isopropylmalate. alpha-Isopropylmalate + CoA <=> Acetyl-CoA + 3-Methyl-2-oxobutanoic acid + H2O (R01213, EC 2.3.3.13). Catalysed by 2-isopropylmalate synthase: leuA (HUN08_01440).
* alpha-Isopropylmalate => (2R,3S)-3-Isopropylmalate. (2R,3S)-3-Isopropylmalate <=> alpha-Isopropylmalate (R10170, EC 4.2.1.33). Catalysed by 3-isopropylmalate/(R)-2-methylmalate dehydratase large subunit: leuC; 3-isopropylmalate/(R)-2-methylmalate dehydratase small subunit: leuD.
* L-Aspartate => L-Asparagine. ATP + L-Aspartate + L-Glutamine + H2O <=> AMP + Diphosphate + L-Asparagine + L-Glutamate (R00578, EC 6.3.5.4). Catalysed by asparagine synthase (glutamine-hydrolysing): asnB (HUN08_10750).
* L-Glutamate => L-Glutamine. ATP + L-Glutamate + Ammonia <=> ADP + Orthophosphate + L-Glutamine (R00253, EC 6.3.1.2). Catalysed by glutamine synthetase: glnA (HUN08_10850), glnA (HUN08_10895).
* L-Glutamine => L-Glutamate. 2 L-Glutamate + NADP+ <=> L-Glutamine + 2-Oxoglutarate + NADPH + H+ (R00114, EC 1.4.1.13). Catalysed by glutamate synthase (NADPH) large chain: gltB (HUN08_00265).
* Glycine <=> L-Serine. 5,10-Methylenetetrahydrofolate + Glycine + H2O <=> Tetrahydrofolate + L-Serine (R00945, EC 2.1.2.1). Catalysed by glycine hydroxymethyltransferase: HUN08_05080.
* L-Serine => Pyruvate. L-Serine <=> Pyruvate + Ammonia (R00220, EC 4.3.1.19). Catalysed by threonine dehydratase: ilvA.
* 2-Oxoglutarate <=> L-Glutamate. L-Alanine + 2-Oxoglutarate <=> Pyruvate + L-Glutamate (R00258, EC 2.6.1.2). Catalysed by alanine-synthesizing transaminase: HUN08_16425.
* L-Histidinol => L-Histidine. L-Histidinol + 2 NAD+ + H2O <=> L-Histidine + 2 NADH + 2 H+ (R01158, EC 1.1.1.23). Catalysed by histidinol dehydrogenase: hisD.

Modules complete in this genome
* Valine/isoleucine biosynthesis, pyruvate => valine / 2-oxobutanoate => isoleucine (M00019)
* Histidine biosynthesis, PRPP => histidine (M00026)
* Ornithine biosynthesis, glutamate => ornithine (M00028)
* Ectoine biosynthesis, aspartate => ectoine (M00033)
* Citrate cycle, first carbon oxidation, oxaloacetate => 2-oxoglutarate (M00010)
* Glycolysis, core module involving three-carbon compounds (M00002)
* Pentose phosphate pathway, non-oxidative phase, fructose-6P => ribose-5P (M00007)
* Proline biosynthesis, glutamate => proline (M00015)
* Lysine biosynthesis, succinyl-DAP pathway, aspartate => lysine (M00016)
* Isoleucine biosynthesis, threonine => 2-oxobutanoate => isoleucine (M00570)
* Leucine biosynthesis, 2-oxoisovalerate => 2-oxoisocaproate (M00432)
